Nostoc-punctiforme (paromita98/RECONSTRUCTION-OF-GENOME-SCALE-METABOLIC-MODEL): choline biosynthesis I
Organism: Nostoc punctiforme
3 reactions and 1 gene.

reaction | equation | compartment | EC | gene rule | PMID
S-Adenosyl-L-methionine:ethanolamine-phosphate N-methyltransferase | S-Adenosyl-L-methionine + Phosphoethanolamine <-> H+ + S-Adenosyl-homocysteine + N-Methylethanolamine phosphate | cytosol | 2.1.1.103 | NC_010628_1_5237567_5236542 | -
S-Adenosyl-L-methionine:phosphodimethylethanolamine N-methyltransferase | H+ + S-Adenosyl-homocysteine + Phosphocholine -> S-Adenosyl-L-methionine + Phosphodimethylethanolamine | cytosol | 2.1.1.103 | NC_010628_1_5237567_5236542 | -
S-Adenosyl-L-methionine:methylethanolamine phosphate N-methyltransferase | S-Adenosyl-L-methionine + N-Methylethanolamine phosphate -> H+ + S-Adenosyl-homocysteine + Phosphodimethylethanolamine | cytosol | 2.1.1.103 | NC_010628_1_5237567_5236542 | -